One subsystem of 1196172.3 (emmamglass/PATHGENN), a genome-scale metabolic model of Listeria monocytogenes serotype 4b str. 02-1289: 6 reactions and 6 genes.
The model file names no subsystems; reactions are grouped by the subsystem or pathway that their identifiers have in BiGG, VMH, KEGG or MetaCyc, so a group may be only a fragment of its pathway.
Identifiers like lmf:LMOf2365_2334 are KEGG genes, often of other species, which seem to stand in for this genome's matching genes.

reaction | equation | compartment | EC | gene rule | PMID
L-Aspartate 1-Carboxy-Lyase (Beta-Alanine-Forming) | L-Aspartate + H+ => beta-Alanine + CO2 | cytosol | 4.1.1.11, 4.1.1.15 | lmf:LMOf2365_2334 or lmf:LMOf2365_1929 or lmf:LMOf2365_2405 | -
Pantoate:Beta-Alanine Ligase (Amp-Forming) | ATP + beta-Alanine + Pantoate => PPi + AMP + 2 H+ + PAN | cytosol | 6.3.2.1 | lmf:LMOf2365_1930 | -
Beta-Alanine:2-Oxoglutarate Aminotransferase | 2-Oxoglutarate + beta-Alanine => L-Glutamate + 3-Oxopropanoate | cytosol | 2.6.1.19, 2.6.1.55 | - | -
3-Oxopropanoate:NAD+ oxidoreductase (decarboxylating, | 3-Oxopropanoate + NAD + CoA <=> NADH + CO2 + Acetyl-CoA | cytosol | 1.2.1.18, 1.2.1.27 | lmf:LMOf2365_0395 | -
3-Oxopropanoate:NADP+ oxidoreductase (decarboxylating, | NADP + CoA + 3-Oxopropanoate <=> NADPH + CO2 + Acetyl-CoA | cytosol | 1.2.1.18 | lmf:LMOf2365_0395 | -
3-Hydroxypropionyl-CoA hydro-lyase | 3-Hydroxypropanoyl-CoA <=> H2O + Acrylyl-CoA | cytosol | 4.2.1.116, 4.2.1.17 | dex:HWD60_13890 | -

Genes: lmf:LMOf2365_0395, lmf:LMOf2365_2334, lmf:LMOf2365_1929, lmf:LMOf2365_2405, lmf:LMOf2365_1930, dex:HWD60_13890

Subsystem: beta-Alanine metabolism